One subsystem of halo_metacycmodel_50 (Halo-GEM), a genome-scale metabolic model of an organism that the file does not name: 5 reactions and 3 genes.

1. guanosine phosphorylase, EC 2.4.2.15, 2.4.2.1
   guanosine + phosphate <=> guanine + alpha-D-ribose-1-phosphate  (system)
   Genes: g2888

2. inosine phosphorylase, EC 2.4.2.1
   inosine + phosphate <=> hypoxanthine + alpha-D-ribose-1-phosphate  (system)
   Genes: g2888
   Evidence: PMID 11337031

3. adenosine phosphorylase, EC 2.4.2.1
   adenosine + phosphate <=> adenine + alpha-D-ribose-1-phosphate  (system)
   Genes: g2888

4. phosphodeoxyribomutase;alpha-D-ribose 1,5-phosphomutase, EC 5.4.2.7
   alpha-D-ribose-1-phosphate <=> ribose-5-phosphate  (system)
   Genes: g2889

5. adenosine deaminase, EC 3.5.4.4
   adenosine + H+ + H2O => ammonium + inosine  (system)
   Genes: g3710

Genes: g2888, g3710, g2889

Subsystem: purine ribonucleosides degradation